AGORA2 Staphylococcus aureus M1255: Glycerophospholipid metabolism
Organism: Staphylococcus aureus M1255
160 reactions and 22 genes.

reaction | equation | compartment | EC | gene rule | PMID
AIHPDCOATA: 14-methyl-hexa-decanoyl-ACP[acyl-carrier-protein] transferase | 14-methyl-hexa-decanoyl-ACP + CoA ⇌ acyl carrier protein + fa12coa,Anteiso-C17:0 CoA Anteisoheptadecanoyl-CoA | cytosol | 2.3.1.180 | U7G_RS09375 | -
2MBCOATA: 2-methylbutanoyl-CoA[acyl-carrier-protein] transferase | 2-methylbutanoyl-CoA(4-) + acyl carrier protein ⇌ 2-methylbutanoyl-ACP,2-methylbutyryl-ACP + CoA | cytosol | 2.3.1.180 | U7G_RS09375 | -
AIPDCOATA: 12-methyl-tetra-decanoyl-ACP[acyl-carrier-protein] transferase | 12-methyl-tetra-decanoyl-ACP + CoA ⇌ acyl carrier protein + fa4coa,Anteiso-C15:0 CoA Anteisopentadecanoyl-CoA | cytosol | 2.3.1.180 | U7G_RS09375 | -
IBCOATA: 2-methylpropionyl-CoA[acyl-carrier-protein] transferase | acyl carrier protein + isobutyryl-CoA(4-) ⇌ 2-methylpropionyl-ACP,isobutyryl-ACP + CoA | cytosol | 2.3.1.180 | U7G_RS09375 | -
IHDCOATA: 14-methyl-pentadecanoyl-ACP[acyl-carrier-protein] transferase | 14-methyl-pentadecanoyl-ACP + CoA ⇌ acyl carrier protein + fa6coa,Iso-C16:0 CoA Isohexadecanoyl-CoA | cytosol | 2.3.1.180 | U7G_RS09375 | -
IHPDCOATA: 15-methyl-hexa-decanoyl-ACP[acyl-carrier-protein] transferase | 15-methyl-hexa-decanoyl-ACP + CoA ⇌ acyl carrier protein + fa11coa, Iso-C17:0 CoA Isoheptadecanoyl-CoA | cytosol | 2.3.1.180 | U7G_RS09375 | -
IPDCOATA: 13-methyl-tetra-decanoyl-ACP[acyl-carrier-protein] transferase | 13-methyl-tetra-decanoyl-ACP + CoA ⇌ acyl carrier protein + fa3coa,Iso-C15:0 CoA Isopentadecanoyl-CoA | cytosol | 2.3.1.180 | U7G_RS09375 | -
ITDCOATA: 12-methyl-tridecanoyl-ACP[acyl-carrier-protein] transferase | 12-methyl-tridecanoyl-ACP + CoA ⇌ acyl carrier protein + fa1coa,Iso-C14:0 CoA Isotetradecanoyl-CoA | cytosol | 2.3.1.180 | U7G_RS09375 | -
IVCOATA: 3-methylbutanoyl-CoA[acyl-carrier-protein] transferase | acyl carrier protein + Isovaleryl-CoA ⇌ 3-methylbutanoyl-ACP,isovaleryl-ACP + CoA | cytosol | 2.3.1.180 | U7G_RS09375 | -
PMTCOATA: hexadecanoyl-ACP[acyl-carrier-protein] transferase | CoA + Palmitoyl-ACP (n-C16:0ACP) ⇌ acyl carrier protein + Palmitoyl-CoA (n-C16:0CoA) | cytosol | 2.3.1.180 | U7G_RS09375 | -
STCOATA: stearyl-ACP[acyl-carrier-protein] transferase | CoA + Octadecanoyl-ACP (n-C18:0ACP) ⇌ acyl carrier protein + Stearoyl-CoA (n-C18:0CoA) | cytosol | 2.3.1.180 | U7G_RS09375 | -
TDCOATA: tetradecanoyl-ACP[acyl-carrier-protein] transferase | CoA + Myristoyl-ACP (n-C14:0ACP) ⇌ acyl carrier protein + Tetradecanoyl-CoA (n-C14:0CoA) | cytosol | 2.3.1.180 | U7G_RS09375 | -
ACOAAGPAT140: myristoyl-1-acylglycerol-3-phosphate O-acyltransferase | 1-tetradecanoyl-sn-glycerol 3-phosphate + Tetradecanoyl-CoA (n-C14:0CoA) → CoA + 1,2-ditetradecanoyl-sn-glycerol 3-phosphate | cytosol | 2.3.1.51 | U7G_RS12380 | -
DASYN140: CDP-diacylglycerol synthetase (n-C14:0) | CTP + H+ + 1,2-ditetradecanoyl-sn-glycerol 3-phosphate → CDP-1,2-ditetradecanoylglycerol + Diphosphate | cytosol | 2.7.7.41 | U7G_RS09555 | -
PGSA140: Phosphatidylglycerol synthase (n-C14:0) | CDP-1,2-ditetradecanoylglycerol + Glycerol 3-phosphate → CMP + H+ + Phosphatidylglycerophosphate (ditetradecanoyl, n-C14:0) | cytosol | 2.7.8.5 | U7G_RS09665 | -
ACOAAGPAT180: stearoyl-1-acylglycerol-3-phosphate O-acyltransferase | 1-octadecanoyl-sn-glycerol 3-phosphate + Stearoyl-CoA (n-C18:0CoA) → CoA + 1,2-dioctadecanoyl-sn-glycerol 3-phosphate | cytosol | 2.3.1.51 | U7G_RS12380 | -
DASYN180: CDP-diacylglycerol synthetase (n-C18:0) | CTP + H+ + 1,2-dioctadecanoyl-sn-glycerol 3-phosphate → CDP-1,2-dioctadecanoylglycerol + Diphosphate | cytosol | 2.7.7.41 | U7G_RS09555 | -
PGSA180: Phosphatidylglycerol synthase (n-C18:0) | CDP-1,2-dioctadecanoylglycerol + Glycerol 3-phosphate → CMP + H+ + Phosphatidylglycerophosphate (dioctadecanoyl, n-C18:0) | cytosol | 2.7.8.5 | U7G_RS09665 | -
PGPP180: phosphatidylglycerol phosphate phosphatase (n-C18:0) | H2O + Phosphatidylglycerophosphate (dioctadecanoyl, n-C18:0) → Phosphatidylglycerol (dioctadecanoyl, n-C18:0) + phosphate | cytosol | 3.1.3.27 | - | -
CLPNS180: stearoyl-cardiolipin synthase | 2 Phosphatidylglycerol (dioctadecanoyl, n-C18:0) ⇌ cardiolipin (tetraoctadecanoyl, n-C18:0) + Glycerol | cytosol | 2.7.8.- | U7G_RS14380 or U7G_RS09855 | -
CLPNS140: myristoyl-cardiolipin synthase | 2 Phosphatidylglycerol (ditetradecanoyl, n-C14:0) ⇌ cardiolipin (tetratetradecanoyl, n-C14:0) + Glycerol | cytosol | 2.7.8.- | U7G_RS14380 or U7G_RS09855 | -
CLPNS160: palmitoyl-cardiolipin synthase | 2 Phosphatidylglycerol (dihexadecanoyl, n-C16:0) ⇌ cardiolipin (tetrahexadecanoyl, n-C16:0) + Glycerol | cytosol | 2.7.8.- | U7G_RS09855 or U7G_RS14380 | -
CLPNSAI15: anteisopentadecanoyl-cardiolipin synthase | 2 Phosphatidylglycerol (12-methyl-tetradecanoyl, anteiso-C15) ⇌ cardiolipin (12-methyl-tetradecanoyl, anteiso-C15) + Glycerol | cytosol | 2.7.8.- | U7G_RS09855 or U7G_RS14380 | -
CLPNSAI17: anteisoheptadecanoyl-cardiolipin synthase | 2 Phosphatidylglycerol (14-methyl-hexadecanoyl, anteiso-C17) ⇌ cardiolipin (14-methyl-hexadecanoyl, anteiso-C17) + Glycerol | cytosol | 2.7.8.- | U7G_RS09855 or U7G_RS14380 | -
CLPNSI14: isotetradecanoyl-cardiolipin synthase | 2 Phosphatidylglycerol (12-methyltridecanoyl, iso-C14) ⇌ cardiolipin (12-methyl-tridecanoyl, iso-C14) + Glycerol | cytosol | 2.7.8.- | U7G_RS09855 or U7G_RS14380 | -
CLPNSI15: isopentadecanoyl-cardiolipin synthase | 2 Phosphatidylglycerol (13-methyltetradecanoyl, iso-C15) ⇌ cardiolipin (13-methyl-tetradecanoyl, iso-C15) + Glycerol | cytosol | 2.7.8.- | U7G_RS09855 or U7G_RS14380 | -
CLPNSI16: isohexadecanoyl-cardiolipin synthase | 2 Phosphatidylglycerol (14-methylpentadecanoyl, iso-C16) ⇌ cardiolipin (14-methyl-pentadecanoyl, iso-C16) + Glycerol | cytosol | 2.7.8.- | U7G_RS14380 or U7G_RS09855 | -
CLPNSI17: isoheptadecanoyl-cardiolipin synthase | 2 Phosphatidylglycerol (15-methyl-hexadecanoyl, iso-C17) ⇌ cardiolipin (15-methyl-hexadecanoyl, iso-C17) + Glycerol | cytosol | 2.7.8.- | U7G_RS14380 or U7G_RS09855 | -
GLYK: Glycerol Kinase | ATP + Glycerol → ADP + Glycerol 3-phosphate + H+ | cytosol | 2.7.1.30 | U7G_RS09745 | -
G3PAT120: glycerol-3-phosphate acyltransferase (C12:0) | Dodecanoyl-ACP (n-C12:0ACP) + Glycerol 3-phosphate → 1-acyl-sn-glycerol 3-phosphate(2-) + acyl carrier protein | cytosol | 2.3.1.15 | U7G_RS09370 and U7G_RS10050 | -
AGPAT120: 1-tetradecanoyl-sn-glycerol 3-phosphate O-acyltransferase (n-C12:0) | 1-acyl-sn-glycerol 3-phosphate(2-) + Dodecanoyl-ACP (n-C12:0ACP) → acyl carrier protein + 1,2-didodecanoyl-sn-glycerol 3-phosphate | cytosol | 2.3.1.51 | U7G_RS12380 | -
DASYN120: CDP-diacylglycerol synthetase (n-C12:0) | CTP + H+ + 1,2-didodecanoyl-sn-glycerol 3-phosphate → CDP-1,2-didodecanoylglycerol + Diphosphate | cytosol | 2.7.7.41 | U7G_RS09555 | -
PGSA120: Phosphatidylglycerol synthase (n-C12:0) | CDP-1,2-didodecanoylglycerol + Glycerol 3-phosphate → CMP + H+ + Phosphatidylglycerophosphate (didodecanoyl, n-C12:0) | cytosol | 2.7.8.5 | U7G_RS09665 | -
LPLIPAL1A120: Lysophospholipase L1 (2-acylglycerophosphotidate, n-C12:0) | 1-acyl-sn-glycerol 3-phosphate(2-) + H2O → laurate + Glycerol 3-phosphate + H+ | cytosol | 3.1.1.5 | U7G_RS09755 or U7G_RS12580 | -
G3PAT140: glycerol-3-phosphate acyltransferase (C14:0) | Glycerol 3-phosphate + Myristoyl-ACP (n-C14:0ACP) → 1-tetradecanoyl-sn-glycerol 3-phosphate + acyl carrier protein | cytosol | 2.3.1.15 | U7G_RS09370 and U7G_RS10050 | -
AGPAT140: 1-tetradecanoyl-sn-glycerol 3-phosphate O-acyltransferase (n-C14:0) | 1-tetradecanoyl-sn-glycerol 3-phosphate + Myristoyl-ACP (n-C14:0ACP) → acyl carrier protein + 1,2-ditetradecanoyl-sn-glycerol 3-phosphate | cytosol | 2.3.1.51 | U7G_RS12380 | -
LPLIPAL1A140: Lysophospholipase L1 (2-acylglycerophosphotidate, n-C14:0) | 1-tetradecanoyl-sn-glycerol 3-phosphate + H2O → Glycerol 3-phosphate + H+ + tetradecanoate (n-C14:0) | cytosol | 3.1.1.5 | U7G_RS09755 or U7G_RS12580 | -
G3PAT141: glycerol-3-phosphate acyltransferase (C14:1) | Glycerol 3-phosphate + cis-tetradec-7-enoyl-[acyl-carrier protein] (n-C14:1) → 1-tetradec-7-enoyl-sn-glycerol 3-phosphate + acyl carrier protein | cytosol | 2.3.1.15 | U7G_RS09370 and U7G_RS10050 | -
AGPAT141: 1-tetradec-7-enoyl-sn-glycerol 3-phosphate O-acyltransferase (n-C14:1) | 1-tetradec-7-enoyl-sn-glycerol 3-phosphate + cis-tetradec-7-enoyl-[acyl-carrier protein] (n-C14:1) → acyl carrier protein + 1,2-ditetradec-7-enoyl-sn-glycerol 3-phosphate | cytosol | 2.3.1.51 | U7G_RS12380 | -
DASYN141: CDP-diacylglycerol synthetase (n-C14:1) | CTP + H+ + 1,2-ditetradec-7-enoyl-sn-glycerol 3-phosphate → CDP-1,2-ditetradec-7-enoylglycerol + Diphosphate | cytosol | 2.7.7.41 | U7G_RS09555 | -
PGSA141: Phosphatidylglycerol synthase (n-C14:1) | CDP-1,2-ditetradec-7-enoylglycerol + Glycerol 3-phosphate → CMP + H+ + Phosphatidylglycerophosphate (ditetradec-7-enoyl, n-C14:1) | cytosol | 2.7.8.5 | U7G_RS09665 | -
LPLIPAL1A141: Lysophospholipase L1 (2-acylglycerophosphotidate, n-C14:1) | 1-tetradec-7-enoyl-sn-glycerol 3-phosphate + H2O → Glycerol 3-phosphate + H+ + tetradecenoate (n-C14:1) | cytosol | 3.1.1.5 | U7G_RS09755 or U7G_RS12580 | -
G3PAT160: glycerol-3-phosphate acyltransferase (C16:0) | Glycerol 3-phosphate + Palmitoyl-ACP (n-C16:0ACP) → 1-hexadecanoyl-sn-glycerol 3-phosphate + acyl carrier protein | cytosol | 2.3.1.15 | U7G_RS09370 and U7G_RS10050 | -
ACOAAGPAT160: palmitoyl-1-acylglycerol-3-phosphate O-acyltransferase | 1-hexadecanoyl-sn-glycerol 3-phosphate + Palmitoyl-CoA (n-C16:0CoA) → CoA + 1,2-dihexadecanoyl-sn-glycerol 3-phosphate | cytosol | 2.3.1.51 | U7G_RS12380 | -
DASYN160: CDP-diacylglycerol synthetase (n-C16:0) | CTP + H+ + 1,2-dihexadecanoyl-sn-glycerol 3-phosphate → CDP-1,2-dihexadecanoylglycerol + Diphosphate | cytosol | 2.7.7.41 | U7G_RS09555 | -
PGSA160: Phosphatidylglycerol synthase (n-C16:0) | CDP-1,2-dihexadecanoylglycerol + Glycerol 3-phosphate → CMP + H+ + Phosphatidylglycerophosphate (dihexadecanoyl, n-C16:0) | cytosol | 2.7.8.5 | U7G_RS09665 | -
AGPAT160: 1-hexadecanoyl-sn-glycerol 3-phosphate O-acyltransferase (n-C16:0) | 1-hexadecanoyl-sn-glycerol 3-phosphate + Palmitoyl-ACP (n-C16:0ACP) → acyl carrier protein + 1,2-dihexadecanoyl-sn-glycerol 3-phosphate | cytosol | 2.3.1.51 | U7G_RS12380 | -
LPLIPAL1A160: Lysophospholipase L1 (2-acylglycerophosphotidate, n-C16:0) | 1-hexadecanoyl-sn-glycerol 3-phosphate + H2O → Glycerol 3-phosphate + H+ + Hexadecanoate (n-C16:0) | cytosol | 3.1.1.5 | U7G_RS12580 or U7G_RS09755 | -
G3PAT161: glycerol-3-phosphate acyltransferase (C16:1) | Glycerol 3-phosphate + cis-hexadec-9-enoyl-[acyl-carrier protein] (n-C16:1) → 1-hexadec-9-enoyl-sn-glycerol 3-phosphate + acyl carrier protein | cytosol | 2.3.1.15 | U7G_RS10050 and U7G_RS09370 | -
AGPAT161: 1-hexadec-7-enoyl-sn-glycerol 3-phosphate O-acyltransferase (n-C16:1) | 1-hexadec-9-enoyl-sn-glycerol 3-phosphate + cis-hexadec-9-enoyl-[acyl-carrier protein] (n-C16:1) → acyl carrier protein + 1,2-dihexadec-9-enoyl-sn-glycerol 3-phosphate | cytosol | 2.3.1.51 | U7G_RS12380 | -
DASYN161: CDP-diacylglycerol synthetase (n-C16:1) | CTP + H+ + 1,2-dihexadec-9-enoyl-sn-glycerol 3-phosphate → CDP-1,2-dihexadec-9-enoylglycerol + Diphosphate | cytosol | 2.7.7.41 | U7G_RS09555 | -
PGSA161: Phosphatidylglycerol synthase (n-C16:1) | CDP-1,2-dihexadec-9-enoylglycerol + Glycerol 3-phosphate → CMP + H+ + Phosphatidylglycerophosphate (dihexadec-9-enoyl, n-C16:1) | cytosol | 2.7.8.5 | U7G_RS09665 | -
LPLIPAL1A161: Lysophospholipase L1 (2-acylglycerophosphotidate, n-C16:1) | 1-hexadec-9-enoyl-sn-glycerol 3-phosphate + H2O → Glycerol 3-phosphate + H+ + Hexadecenoate (n-C16:1) | cytosol | 3.1.1.5 | U7G_RS09755 or U7G_RS12580 | -
G3PAT180: glycerol-3-phosphate acyltransferase (C18:0) | Glycerol 3-phosphate + Octadecanoyl-ACP (n-C18:0ACP) → 1-octadecanoyl-sn-glycerol 3-phosphate + acyl carrier protein | cytosol | 2.3.1.15 | U7G_RS10050 and U7G_RS09370 | -
AGPAT180: 1-octadecanoyl-sn-glycerol 3-phosphate O-acyltransferase (n-C18:0) | 1-octadecanoyl-sn-glycerol 3-phosphate + Octadecanoyl-ACP (n-C18:0ACP) → acyl carrier protein + 1,2-dioctadecanoyl-sn-glycerol 3-phosphate | cytosol | 2.3.1.51 | U7G_RS12380 | -
PAPA180: Phosphatidate phosphatase (n-C18:0) | H2O + 1,2-dioctadecanoyl-sn-glycerol 3-phosphate → 1,2-Diacyl-sn-glycerol (dioctadecanoyl, n-C18:0) + phosphate | cytosol | 3.1.3.4 | - | -
DAGK180: diacylglycerol kinase (n-C18:0) | 1,2-Diacyl-sn-glycerol (dioctadecanoyl, n-C18:0) + ATP → ADP + H+ + 1,2-dioctadecanoyl-sn-glycerol 3-phosphate | cytosol | 2.7.1.107 | U7G_RS11540 | -
LPLIPAL1A180: Lysophospholipase L1 (2-acylglycerophosphotidate, n-C18:0) | 1-octadecanoyl-sn-glycerol 3-phosphate + H2O → Glycerol 3-phosphate + H+ + octadecanoate (n-C18:0) | cytosol | 3.1.1.5 | U7G_RS12580 or U7G_RS09755 | -
G3PAT181: glycerol-3-phosphate acyltransferase (C18:1) | Glycerol 3-phosphate + cis-octadec-11-enoyl-[acyl-carrier protein] (n-C18:1) → 1-octadec-11-enoyl-sn-glycerol 3-phosphate + acyl carrier protein | cytosol | 2.3.1.15 | U7G_RS10050 and U7G_RS09370 | -
AGPAT181: 1-octadec-7-enoyl-sn-glycerol 3-phosphate O-acyltransferase (n-C18:1) | 1-octadec-11-enoyl-sn-glycerol 3-phosphate + cis-octadec-11-enoyl-[acyl-carrier protein] (n-C18:1) → acyl carrier protein + 1,2-dioctadec-11-enoyl-sn-glycerol 3-phosphate | cytosol | 2.3.1.51 | U7G_RS12380 | -
DASYN181: CDP-diacylglycerol synthetase (n-C18:1) | CTP + H+ + 1,2-dioctadec-11-enoyl-sn-glycerol 3-phosphate → CDP-1,2-dioctadec-11-enoylglycerol + Diphosphate | cytosol | 2.7.7.41 | U7G_RS09555 | -
PGSA181: Phosphatidylglycerol synthase (n-C18:1) | CDP-1,2-dioctadec-11-enoylglycerol + Glycerol 3-phosphate → CMP + H+ + Phosphatidylglycerophosphate (dioctadec-11-enoyl, n-C18:1) | cytosol | 2.7.8.5 | U7G_RS09665 | -
LPLIPAL1A181: Lysophospholipase L1 (2-acylglycerophosphotidate, n-C18:1) | 1-octadec-11-enoyl-sn-glycerol 3-phosphate + H2O → Glycerol 3-phosphate + H+ + octadecenoate (n-C18:1) | cytosol | 3.1.1.5 | U7G_RS12580 or U7G_RS09755 | -
G3PATAI15: anteisopentadecanoyl-glycerol-3-phosphate O-acyltransferase | fa4coa,Anteiso-C15:0 CoA Anteisopentadecanoyl-CoA + Glycerol 3-phosphate + H+ → 1-anteisopentadecanoyl-sn-glycerol 3-phosphate (12-methyl-tetradecanoyl, anteiso-C15) + CoA | cytosol | 2.3.1.15 | U7G_RS10050 and U7G_RS09370 | -
ACOAAGPATAI15: anteisopentadecanoyl-1-acylglycerol-3-phosphate O-acyltransferase | 1-anteisopentadecanoyl-sn-glycerol 3-phosphate (12-methyl-tetradecanoyl, anteiso-C15) + fa4coa,Anteiso-C15:0 CoA Anteisopentadecanoyl-CoA → CoA + H+ + 1,2-dianteisopentadecanoyl-sn-glycerol 3-phosphate (12-methyl-tetradecanoyl, anteiso-C15) | cytosol | 2.3.1.51 | U7G_RS12380 | -
DASYNAI15: anteisopentadecanoyl-phosphatidate cytidylyltransferase | CTP + H+ + 1,2-dianteisopentadecanoyl-sn-glycerol 3-phosphate (12-methyl-tetradecanoyl, anteiso-C15) → CDP-1,2-dianteisopentadecanoylglycerol (12-methyl-tetradecanoyl, anteiso-C15) + Diphosphate | cytosol | 2.7.7.41 | U7G_RS09555 | -
PGSAAI15: anteisopentadecanoyl-CDPdiacylglycerolsn-glycerol-3-phosphate 3-phosphatidyltransferase | CDP-1,2-dianteisopentadecanoylglycerol (12-methyl-tetradecanoyl, anteiso-C15) + Glycerol 3-phosphate → CMP + H+ + Phosphatidylglycerophosphate (12-methyl-tetradecanoyl, anteiso-C15) | cytosol | 2.7.8.5 | U7G_RS09665 | -
G3PATAI17: anteisoheptadecanoyl-glycerol-3-phosphate O-acyltransferase | fa12coa,Anteiso-C17:0 CoA Anteisoheptadecanoyl-CoA + Glycerol 3-phosphate → 1-anteisoheptadecanoyl-sn-glycerol 3-phosphate (14-methyl-hexadecanoyl, anteiso-C17) + CoA | cytosol | 2.3.1.15 | U7G_RS09370 and U7G_RS10050 | -
ACOAAGPATAI17: anteisoheptadecanoyl-1-acylglycerol-3-phosphate O-acyltransferase | 1-anteisoheptadecanoyl-sn-glycerol 3-phosphate (14-methyl-hexadecanoyl, anteiso-C17) + fa12coa,Anteiso-C17:0 CoA Anteisoheptadecanoyl-CoA → CoA + 1,2-dianteisoheptadecanoyl-sn-glycerol 3-phosphate (14-methyl-hexadecanoyl, anteiso-C17) | cytosol | 2.3.1.51 | U7G_RS12380 | -
DASYNAI17: anteisoheptadecanoyl-phosphatidate cytidylyltransferase | CTP + H+ + 1,2-dianteisoheptadecanoyl-sn-glycerol 3-phosphate (14-methyl-hexadecanoyl, anteiso-C17) → CDP-1,2-dianteisoheptadecanoylglycerol (14-methyl-hexadecanoyl, anteiso-C17) + Diphosphate | cytosol | 2.7.7.41 | U7G_RS09555 | -
PGSAAI17: anteisoheptadecanoyl-CDPdiacylglycerolsn-glycerol-3-phosphate 3-phosphatidyltransferase | CDP-1,2-dianteisoheptadecanoylglycerol (14-methyl-hexadecanoyl, anteiso-C17) + Glycerol 3-phosphate → CMP + H+ + Phosphatidylglycerophosphate (14-methyl-hexadecanoyl, anteiso-C17) | cytosol | 2.7.8.5 | U7G_RS09665 | -
PGPPAI17: anteisoheptadecanoyl-Phosphatidylglycerophosphate phosphohydrolase | H2O + Phosphatidylglycerophosphate (14-methyl-hexadecanoyl, anteiso-C17) → Phosphatidylglycerol (14-methyl-hexadecanoyl, anteiso-C17) + phosphate | cytosol | 3.1.3.27 | - | -
PSSAAI17: anteisoheptadecanoyl-CDPdiacylglycerol-serine O-phosphatidyltransferase | CDP-1,2-dianteisoheptadecanoylglycerol (14-methyl-hexadecanoyl, anteiso-C17) + L-serine → CMP + H+ + Phosphatidylserine (14-methyl-hexadecanoyl, anteiso-C17) | cytosol | 2.7.8.8 | - | -
PSDAI17: anteisoheptadecanoyl-phosphatidylserine decarboxylase | H+ + Phosphatidylserine (14-methyl-hexadecanoyl, anteiso-C17) → CO2 + Phosphatidylethanolamine (14-methyl-hexadecanoyl, anteiso-C17) | cytosol | 4.1.1.65 | - | -
PAAI17P: anteisoheptadecanoyl-phosphatidic acid phosphatase | H2O + 1,2-dianteisoheptadecanoyl-sn-glycerol 3-phosphate (14-methyl-hexadecanoyl, anteiso-C17) → 1,2-Dianteisoheptadecanoyl-sn-glycerol + phosphate | cytosol | 3.1.3.4 | - | -
AIHDUDPMG: anteisoheptadecanoyl-UDP-glucosyltransferase (monoglucosyl) | 1,2-Dianteisoheptadecanoyl-sn-glycerol + UDPglucose ⇌ H+ + Monoglucosyl-1,2 dianteisoheptadecanoylglycerol + UDP | cytosol | - | U7G_RS07925 | -
AIHDUPDG: anteisoheptadecanoyl-UDP-glucosyltransferase (diglucosyl) | Monoglucosyl-1,2 dianteisoheptadecanoylglycerol + UDPglucose ⇌ Diglucosyl-1,2 dianteisoheptadecanoylglycerol + H+ + UDP | cytosol | - | U7G_RS07925 | -
IAHDGK: anteisoheptadecanoyl-Diacylglycerol kinase | 1,2-Dianteisoheptadecanoyl-sn-glycerol + ATP → ADP + H+ + 1,2-dianteisoheptadecanoyl-sn-glycerol 3-phosphate (14-methyl-hexadecanoyl, anteiso-C17) | cytosol | 2.7.1.107 | U7G_RS11540 | -
G3PATI14: isotetradecanoyl-glycerol-3-phosphate O-acyltransferase | Glycerol 3-phosphate + H+ + fa1coa,Iso-C14:0 CoA Isotetradecanoyl-CoA → 1-isotetradecanoyl-sn-glycerol 3-phosphate (12-methyl-tridecanoyl, iso-C14) + CoA | cytosol | 2.3.1.15 | U7G_RS10050 and U7G_RS09370 | -
ACOAAGPATI14: isotetradecanoyl-1-acylglycerol-3-phosphate O-acyltransferase | 1-isotetradecanoyl-sn-glycerol 3-phosphate (12-methyl-tridecanoyl, iso-C14) + fa1coa,Iso-C14:0 CoA Isotetradecanoyl-CoA → CoA + H+ + 1,2-diisotetradecanoyl-sn-glycerol 3-phosphate (12-methyl-tridecanoyl, iso-C14) | cytosol | 2.3.1.51 | U7G_RS12380 | -
DASYNI14: isotetradecanoyl-phosphatidate cytidylyltransferase | CTP + H+ + 1,2-diisotetradecanoyl-sn-glycerol 3-phosphate (12-methyl-tridecanoyl, iso-C14) → CDP-1,2-diisotetradecanoylglycerol (12-methyl-tridecanoyl, iso-C14) + Diphosphate | cytosol | 2.7.7.41 | U7G_RS09555 | -
PGSAI14: isotetradecanoyl-CDPdiacylglycerolsn-glycerol-3-phosphate 3-phosphatidyltransferase | CDP-1,2-diisotetradecanoylglycerol (12-methyl-tridecanoyl, iso-C14) + Glycerol 3-phosphate → CMP + H+ + Phosphatidylglycerophosphate (12-methyltridecanoyl, iso-C14) | cytosol | 2.7.8.5 | U7G_RS09665 | -
G3PATI15: isopentadecanoyl-glycerol-3-phosphate O-acyltransferase | Glycerol 3-phosphate + H+ + fa3coa,Iso-C15:0 CoA Isopentadecanoyl-CoA → 1-isopentadecanoyl-sn-glycerol 3-phosphate (13-methyl-tetradecanoyl, iso-C15) + CoA | cytosol | 2.3.1.15 | U7G_RS09370 and U7G_RS10050 | -
ACOAAGPATI15: isopentadecanoyl-1-acylglycerol-3-phosphate O-acyltransferase | 1-isopentadecanoyl-sn-glycerol 3-phosphate (13-methyl-tetradecanoyl, iso-C15) + fa3coa,Iso-C15:0 CoA Isopentadecanoyl-CoA → CoA + H+ + 1,2-diisopentadecanoyl-sn-glycerol 3-phosphate (13-methyl-tetradecanoyl, iso-C15) | cytosol | 2.3.1.51 | U7G_RS12380 | -
DASYNI15: isopentadecanoyl-phosphatidate cytidylyltransferase | CTP + H+ + 1,2-diisopentadecanoyl-sn-glycerol 3-phosphate (13-methyl-tetradecanoyl, iso-C15) → CDP-1,2-diisopentadecanoylglycerol (13-methyl-tetradecanoyl, iso-C15) + Diphosphate | cytosol | 2.7.7.41 | U7G_RS09555 | -
PGSAI15: isopentadecanoyl-CDPdiacylglycerolsn-glycerol-3-phosphate 3-phosphatidyltransferase | CDP-1,2-diisopentadecanoylglycerol (13-methyl-tetradecanoyl, iso-C15) + Glycerol 3-phosphate → CMP + H+ + Phosphatidylglycerophosphate (13-methyltetradecanoyl, iso-C15) | cytosol | 2.7.8.5 | U7G_RS09665 | -
G3PATI16: isohexadecanoyl-glycerol-3-phosphate O-acyltransferase | Glycerol 3-phosphate + H+ + fa6coa,Iso-C16:0 CoA Isohexadecanoyl-CoA → 1-isohexadecanoyl-sn-glycerol 3-phosphate (14-methyl-pentadecanoyl, iso-C16) + CoA | cytosol | 2.3.1.15 | U7G_RS09370 and U7G_RS10050 | -
ACOAAGPATI16: isohexadecanoyl-1-acylglycerol-3-phosphate O-acyltransferase | 1-isohexadecanoyl-sn-glycerol 3-phosphate (14-methyl-pentadecanoyl, iso-C16) + fa6coa,Iso-C16:0 CoA Isohexadecanoyl-CoA → CoA + H+ + 1,2-diisohexadecanoyl-sn-glycerol 3-phosphate (14-methyl-pentadecanoyl, iso-C16) | cytosol | 2.3.1.51 | U7G_RS12380 | -
DASYNI16: isohexadecanoyl-phosphatidate cytidylyltransferase | CTP + H+ + 1,2-diisohexadecanoyl-sn-glycerol 3-phosphate (14-methyl-pentadecanoyl, iso-C16) → CDP-1,2-diisohexadecanoylglycerol (14-methyl-pentadecanoyl, iso-C16) + Diphosphate | cytosol | 2.7.7.41 | U7G_RS09555 | -
PGSAI16: isohexadecanoyl-CDPdiacylglycerolsn-glycerol-3-phosphate 3-phosphatidyltransferase | CDP-1,2-diisohexadecanoylglycerol (14-methyl-pentadecanoyl, iso-C16) + Glycerol 3-phosphate → CMP + H+ + Phosphatidylglycerophosphate (14-methylpentadecanoyl, iso-C16) | cytosol | 2.7.8.5 | U7G_RS09665 | -
G3PATI17: isoheptadecanoyl-glycerol-3-phosphate O-acyltransferase | Glycerol 3-phosphate + fa11coa, Iso-C17:0 CoA Isoheptadecanoyl-CoA → 1-isoheptadecanoyl-sn-glycerol 3-phosphate (15-methyl-hexadecanoyl, iso-C17) + CoA | cytosol | 2.3.1.15 | U7G_RS09370 and U7G_RS10050 | -
ACOAAGPATI17: isoheptadecanoyl-1-acylglycerol-3-phosphate O-acyltransferase | 1-isoheptadecanoyl-sn-glycerol 3-phosphate (15-methyl-hexadecanoyl, iso-C17) + fa11coa, Iso-C17:0 CoA Isoheptadecanoyl-CoA → CoA + 1,2-diisoheptadecanoyl-sn-glycerol 3-phosphate (15-methyl-hexadecanoyl, iso-C17) | cytosol | 2.3.1.51 | U7G_RS12380 | -
DASYNI17: isoheptadecanoyl-phosphatidate cytidylyltransferase | CTP + H+ + 1,2-diisoheptadecanoyl-sn-glycerol 3-phosphate (15-methyl-hexadecanoyl, iso-C17) → CDP-1,2-diisoheptadecanoylglycerol (15-methyl-hexadecanoyl, iso-C17) + Diphosphate | cytosol | 2.7.7.41 | U7G_RS09555 | -
PGSAI17: isoheptadecanoyl-CDPdiacylglycerolsn-glycerol-3-phosphate 3-phosphatidyltransferase | CDP-1,2-diisoheptadecanoylglycerol (15-methyl-hexadecanoyl, iso-C17) + Glycerol 3-phosphate → CMP + H+ + Phosphatidylglycerophosphate (15-methyl-hexadecanoyl, iso-C17) | cytosol | 2.7.8.5 | U7G_RS09665 | -
PGPPI17: isoheptadecanoyl-Phosphatidylglycerophosphate phosphohydrolase | H2O + Phosphatidylglycerophosphate (15-methyl-hexadecanoyl, iso-C17) → Phosphatidylglycerol (15-methyl-hexadecanoyl, iso-C17) + phosphate | cytosol | 3.1.3.27 | - | -
PSSAI17: isoheptadecanoyl-CDPdiacylglycerol-serine O-phosphatidyltransferase | CDP-1,2-diisoheptadecanoylglycerol (15-methyl-hexadecanoyl, iso-C17) + L-serine → CMP + H+ + Phosphatidylserine (15-methyl-hexadecanoyl, iso-C17) | cytosol | 2.7.8.8 | - | -
PSDI17: isoheptadecanoyl-phosphatidylserine decarboxylase | H+ + Phosphatidylserine (15-methyl-hexadecanoyl, iso-C17) → CO2 + Phosphatidylethanolamine (15-methyl-hexadecanoyl, iso-C17) | cytosol | 4.1.1.65 | - | -
PAI17P: isoheptadecanoyl-phosphatidic acid phosphatase | H2O + 1,2-diisoheptadecanoyl-sn-glycerol 3-phosphate (15-methyl-hexadecanoyl, iso-C17) → 1,2-Diisoheptadecanoyl-sn-glycerol + phosphate | cytosol | 3.1.3.4 | - | -
IHDGK: isoheptadecanoyl-Diacylglycerol kinase | 1,2-Diisoheptadecanoyl-sn-glycerol + ATP → ADP + H+ + 1,2-diisoheptadecanoyl-sn-glycerol 3-phosphate (15-methyl-hexadecanoyl, iso-C17) | cytosol | 2.7.1.107 | U7G_RS11540 | -
G3PCT: glycerol-3-phosphate cytidylyltransferase | CTP + Glycerol 3-phosphate + H+ → CDPglycerol + Diphosphate | cytosol | 2.7.7.39 | U7G_RS06150 | -
G3PD1: Glycerol-3-Phosphate Dehydrogenase (NAD) | Glycerol 3-phosphate + NAD+ ⇌ Dihydroxyacetone phosphate + H+ + NADH | cytosol | 1.1.1.94 | U7G_RS10685 | -
ALKP: Alkaline Phosphatase | Dihydroxyacetone phosphate + H2O → glycerone + phosphate | cytosol | 3.1.3.1 | U7G_RS17295 | -
G3PD2: glycerol-3-phosphate dehydrogenase (NADP) | Glycerol 3-phosphate + NADP+ → Dihydroxyacetone phosphate + H+ + NADPH | cytosol | 1.1.1.94 | U7G_RS10685 | -
G3PD5: glycerol-3-phosphate dehydrogenase (ubiquinone-8) | Glycerol 3-phosphate + Ubiquinone-8 → Dihydroxyacetone phosphate + Ubiquinol-8 | cytosol | 1.1.99.5 | U7G_RS09750 | -
G3PD6: glycerol-3-phosphate dehydrogenase (menaquinone-8) | Glycerol 3-phosphate + Menaquinone 8 → Dihydroxyacetone phosphate + Menaquinol 8 | cytosol | 1.1.99.5 | U7G_RS09750 | -
G3PD7: glycerol-3-phosphate dehydrogenase (demethylmenaquinone-8) | 2-Demethylmenaquinone 8 + Glycerol 3-phosphate → 2-Demethylmenaquinol 8 + Dihydroxyacetone phosphate | cytosol | 1.1.99.5 | U7G_RS09750 | -
G3PD8i: glycerol 3 phosphate dehydrogenase FAD irreversible | FAD + Glycerol 3-phosphate → Dihydroxyacetone phosphate + FADH2 | cytosol | - | U7G_RS09750 | -
PSSA180: Phosphatidylserine syntase (n-C18:0) | CDP-1,2-dioctadecanoylglycerol + L-serine → CMP + H+ + phosphatidylserine (dioctadecanoyl, n-C18:0) | cytosol | 2.7.8.8 | - | -
PSD180: Phosphatidylserine decarboxylase (n-C18:0) | H+ + phosphatidylserine (dioctadecanoyl, n-C18:0) → CO2 + phosphatidylethanolamine (dioctadecanoyl, n-C18:0) | cytosol | 4.1.1.65 | - | -
AIPDUDPMG: anteisopentadecanoyl-UDP-glucosyltransferase (monoglucosyl) | 1,2-Dianteisopentadecanoyl-sn-glycerol + UDPglucose ⇌ H+ + Monoglucosyl-1,2 dianteisopentadecanoylglycerol + UDP | cytosol | - | U7G_RS07925 | -
AIPDUDPG: anteisopentadecanoyl-UDP-glucosyltransferase (diglucosyl) | Monoglucosyl-1,2 dianteisopentadecanoylglycerol + UDPglucose ⇌ Diglucosyl-1,2 dianteisopentadecanoylglycerol + H+ + UDP | cytosol | - | U7G_RS07925 | -
CHCOAL: 6-carboxyhexanoate-CoA ligase | ATP + CoA + Pimelate → AMP + Pimeloyl-CoA + Diphosphate | cytosol | 6.2.1.14 | - | -
DAGK120: diacylglycerol kinase (n-C12:0) | 1,2-Diacyl-sn-glycerol (didodecanoyl, n-C12:0) + ATP → ADP + H+ + 1,2-didodecanoyl-sn-glycerol 3-phosphate | cytosol | 2.7.1.107 | U7G_RS11540 | -
DAGK140: diacylglycerol kinase (n-C14:0) | 1,2-Diacyl-sn-glycerol (ditetradecanoyl, n-C14:0) + ATP → ADP + H+ + 1,2-ditetradecanoyl-sn-glycerol 3-phosphate | cytosol | 2.7.1.107 | U7G_RS11540 | -
DAGK141: diacylglycerol kinase (n-C14:1) | 1,2-Diacyl-sn-glycerol (ditetradec-7-enoyl, n-C14:1) + ATP → ADP + H+ + 1,2-ditetradec-7-enoyl-sn-glycerol 3-phosphate | cytosol | 2.7.1.107 | U7G_RS11540 | -
DAGK160: diacylglycerol kinase (n-C16:0) | 1,2-Diacyl-sn-glycerol (dihexadecanoyl, n-C16:0) + ATP → ADP + H+ + 1,2-dihexadecanoyl-sn-glycerol 3-phosphate | cytosol | 2.7.1.107 | U7G_RS11540 | -
DAGK161: diacylglycerol kinase (n-C16:1) | 1,2-Diacyl-sn-glycerol (dihexadec-9-enoyl, n-C16:1) + ATP → ADP + H+ + 1,2-dihexadec-9-enoyl-sn-glycerol 3-phosphate | cytosol | 2.7.1.107 | U7G_RS11540 | -
DAGK181: diacylglycerol kinase (n-C18:1) | 1,2-Diacyl-sn-glycerol (dioctadec-11-enoyl, n-C18:1) + ATP → ADP + H+ + 1,2-dioctadec-11-enoyl-sn-glycerol 3-phosphate | cytosol | 2.7.1.107 | U7G_RS11540 | -
GPDDA1: Glycerophosphodiester Phosphodiesterase (Glycerophosphocholine) | sn-Glycero-3-phosphocholine + H2O → Choline + Glycerol 3-phosphate + H+ | cytosol | 3.1.4.2, 3.1.4.46 | (U7G_RS08465 or U7G_RS17905) or (U7G_RS07645 or U7G_RS04050 or U7G_RS12345) | -
IAPDGK: anteisopentadecanoyl-Diacylglycerol kinase | 1,2-Dianteisopentadecanoyl-sn-glycerol + ATP → ADP + H+ + 1,2-dianteisopentadecanoyl-sn-glycerol 3-phosphate (12-methyl-tetradecanoyl, anteiso-C15) | cytosol | 2.7.1.107 | U7G_RS11540 | -
IHXDGK: isohexadecanoyl-Diacylglycerol kinase | 1,2-Diisohexadecanoyl-sn-glycerol + ATP → ADP + H+ + 1,2-diisohexadecanoyl-sn-glycerol 3-phosphate (14-methyl-pentadecanoyl, iso-C16) | cytosol | 2.7.1.107 | U7G_RS11540 | -
IPDGK: isopentadecanoyl-Diacylglycerol kinase | 1,2-Diisopentadecanoyl-sn-glycerol + ATP → ADP + H+ + 1,2-diisopentadecanoyl-sn-glycerol 3-phosphate (13-methyl-tetradecanoyl, iso-C15) | cytosol | 2.7.1.107 | U7G_RS11540 | -
ITDGK: isotetradecanoyl-Diacylglycerol kinase | 1,2-Diisotetradecanoyl-sn-glycerol + ATP → ADP + H+ + 1,2-diisotetradecanoyl-sn-glycerol 3-phosphate (12-methyl-tridecanoyl, iso-C14) | cytosol | 2.7.1.107 | U7G_RS11540 | -
LPLIPAL1E120: Lysophospholipase L1 (2-acylglycerophosphoethanolamine, n-C12:0) | 1-Acyl-sn-glycero-3-phosphoethanolamine (n-C12:0) + H2O → laurate + sn-Glycero-3-phosphoethanolamine + H+ | cytosol | 3.1.1.5 | U7G_RS12580 or U7G_RS09755 | -
GPDDA2: Glycerophosphodiester phosphodiesterase (Glycerophosphoethanolamine) | sn-Glycero-3-phosphoethanolamine + H2O → Ethanolamine + Glycerol 3-phosphate + H+ | cytosol | 3.1.4.46 | (U7G_RS17905 or U7G_RS08465) or (U7G_RS07645 or U7G_RS04050 or U7G_RS12345) | -
LPLIPAL1E140: Lysophospholipase L1 (2-acylglycerophosphoethanolamine, n-C14:0) | 1-Acyl-sn-glycero-3-phosphoethanolamine (n-C14:0) + H2O → sn-Glycero-3-phosphoethanolamine + H+ + tetradecanoate (n-C14:0) | cytosol | 3.1.1.5 | U7G_RS12580 or U7G_RS09755 | -
LPLIPAL1E141: Lysophospholipase L1 (2-acylglycerophosphoethanolamine, n-C14:1) | 1-Acyl-sn-glycero-3-phosphoethanolamine (n-C14:1) + H2O → sn-Glycero-3-phosphoethanolamine + H+ + tetradecenoate (n-C14:1) | cytosol | 3.1.1.5 | U7G_RS12580 or U7G_RS09755 | -
LPLIPAL1E160: Lysophospholipase L1 (2-acylglycerophosphoethanolamine, n-C16:0) | 1-Acyl-sn-glycero-3-phosphoethanolamine (n-C16:0) + H2O → sn-Glycero-3-phosphoethanolamine + H+ + Hexadecanoate (n-C16:0) | cytosol | 3.1.1.5 | U7G_RS12580 or U7G_RS09755 | -
LPLIPAL1E161: Lysophospholipase L1 (2-acylglycerophosphoethanolamine, n-C16:1) | 1-Acyl-sn-glycero-3-phosphoethanolamine (n-C16:1) + H2O → sn-Glycero-3-phosphoethanolamine + H+ + Hexadecenoate (n-C16:1) | cytosol | 3.1.1.5 | U7G_RS09755 or U7G_RS12580 | -
LPLIPAL1E180: Lysophospholipase L1 (2-acylglycerophosphoethanolamine, n-C18:0) | 1-Acyl-sn-glycero-3-phosphoethanolamine (n-C18:0) + H2O → sn-Glycero-3-phosphoethanolamine + H+ + octadecanoate (n-C18:0) | cytosol | 3.1.1.5 | U7G_RS09755 or U7G_RS12580 | -
LPLIPAL1E181: Lysophospholipase L1 (2-acylglycerophosphoethanolamine, n-C18:1) | 1-Acyl-sn-glycero-3-phosphoethanolamine (n-C18:1) + H2O → sn-Glycero-3-phosphoethanolamine + H+ + octadecenoate (n-C18:1) | cytosol | 3.1.1.5 | U7G_RS09755 or U7G_RS12580 | -
LPLIPAL1G120: Lysophospholipase L1 (2-acylglycerophosphoglycerol, n-C12:0) | 1-Acyl-sn-glycero-3-phosphoglycerol (n-C12:0) + H2O → laurate + Glycerophosphoglycerol + H+ | cytosol | 3.1.1.5 | U7G_RS12580 or U7G_RS09755 | -
GPDDA4: Glycerophosphodiester phosphodiesterase (Glycerophosphoglycerol) | Glycerophosphoglycerol + H2O → Glycerol 3-phosphate + Glycerol + H+ | cytosol | 3.1.4.46 | (U7G_RS08465 or U7G_RS17905) or (U7G_RS12345 or U7G_RS07645 or U7G_RS04050) | -
LPLIPAL1G140: Lysophospholipase L1 (2-acylglycerophosphoglycerol, n-C14:0) | 1-Acyl-sn-glycero-3-phosphoglycerol (n-C14:0) + H2O → Glycerophosphoglycerol + H+ + tetradecanoate (n-C14:0) | cytosol | 3.1.1.5 | U7G_RS09755 or U7G_RS12580 | -
LPLIPAL1G141: Lysophospholipase L1 (2-acylglycerophosphoglycerol, n-C14:1) | 1-Acyl-sn-glycero-3-phosphoglycerol (n-C14:1) + H2O → Glycerophosphoglycerol + H+ + tetradecenoate (n-C14:1) | cytosol | 3.1.1.5 | U7G_RS12580 or U7G_RS09755 | -
LPLIPAL1G160: Lysophospholipase L1 (2-acylglycerophosphoglycerol, n-C16:0) | 1-Acyl-sn-glycero-3-phosphoglycerol (n-C16:0) + H2O → Glycerophosphoglycerol + H+ + Hexadecanoate (n-C16:0) | cytosol | 3.1.1.5 | U7G_RS12580 or U7G_RS09755 | -
LPLIPAL1G161: Lysophospholipase L1 (2-acylglycerophosphoglycerol, n-C16:1) | 1-Acyl-sn-glycero-3-phosphoglycerol (n-C16:1) + H2O → Glycerophosphoglycerol + H+ + Hexadecenoate (n-C16:1) | cytosol | 3.1.1.5 | U7G_RS09755 or U7G_RS12580 | -
LPLIPAL1G180: Lysophospholipase L1 (2-acylglycerophosphoglycerol, n-C18:0) | 1-Acyl-sn-glycero-3-phosphoglycerol (n-C18:0) + H2O → Glycerophosphoglycerol + H+ + octadecanoate (n-C18:0) | cytosol | 3.1.1.5 | U7G_RS09755 or U7G_RS12580 | -
LPLIPAL1G181: Lysophospholipase L1 (2-acylglycerophosphoglycerol, n-C18:1) | 1-Acyl-sn-glycero-3-phosphoglycerol (n-C18:1) + H2O → Glycerophosphoglycerol + H+ + octadecenoate (n-C18:1) | cytosol | 3.1.1.5 | U7G_RS12580 or U7G_RS09755 | -
LPLIPAL2A120: Lysophospholipase L2 (2-acylglycerophosphotidate, n-C12:0) | 2-dodecanoyl-sn-glycerol 3-phosphate + H2O → laurate + Glycerol 3-phosphate + 2 H+ | cytosol | 3.1.1.5 | U7G_RS09755 or U7G_RS12580 | -
LPLIPAL2A140: Lysophospholipase L2 (2-acylglycerophosphotidate, n-C14:0) | 2-tetradecanoyl-sn-glycerol 3-phosphate + H2O → Glycerol 3-phosphate + 2 H+ + tetradecanoate (n-C14:0) | cytosol | 3.1.1.5 | U7G_RS09755 or U7G_RS12580 | -
LPLIPAL2A141: Lysophospholipase L2 (2-acylglycerophosphotidate, n-C14:1) | 2-tetradec-7-enoyl-sn-glycerol 3-phosphate + H2O → Glycerol 3-phosphate + 2 H+ + tetradecenoate (n-C14:1) | cytosol | 3.1.1.5 | U7G_RS09755 or U7G_RS12580 | -
LPLIPAL2A160: Lysophospholipase L2 (2-acylglycerophosphotidate, n-C16:0) | 2-hexadecanoyl-sn-glycerol 3-phosphate + H2O → Glycerol 3-phosphate + 2 H+ + Hexadecanoate (n-C16:0) | cytosol | 3.1.1.5 | U7G_RS12580 or U7G_RS09755 | -
LPLIPAL2A161: Lysophospholipase L2 (2-acylglycerophosphotidate, n-C16:1) | 2-hexadec-9-enoyl-sn-glycerol 3-phosphate + H2O → Glycerol 3-phosphate + 2 H+ + Hexadecenoate (n-C16:1) | cytosol | 3.1.1.5 | U7G_RS12580 or U7G_RS09755 | -
LPLIPAL2A180: Lysophospholipase L2 (2-acylglycerophosphotidate, n-C18:0) | 2-octadecanoyl-sn-glycerol 3-phosphate + H2O → Glycerol 3-phosphate + 2 H+ + octadecanoate (n-C18:0) | cytosol | 3.1.1.5 | U7G_RS12580 or U7G_RS09755 | -
LPLIPAL2A181: Lysophospholipase L2 (2-acylglycerophosphotidate, n-C18:1) | 2-octadec-11-enoyl-sn-glycerol 3-phosphate + H2O → Glycerol 3-phosphate + 2 H+ + octadecenoate (n-C18:1) | cytosol | 3.1.1.5 | U7G_RS12580 or U7G_RS09755 | -
LPLIPAL2E120: Lysophospholipase L2 (2-acylglycerophosphoethanolamine, n-C12:0) | 2-Acyl-sn-glycero-3-phosphoethanolamine (n-C12:0) + H2O → laurate + sn-Glycero-3-phosphoethanolamine + H+ | cytosol | 3.1.1.5 | U7G_RS12580 or U7G_RS09755 | -
LPLIPAL2E140: Lysophospholipase L2 (2-acylglycerophosphoethanolamine, n-C14:0) | 2-Acyl-sn-glycero-3-phosphoethanolamine (n-C14:0) + H2O → sn-Glycero-3-phosphoethanolamine + H+ + tetradecanoate (n-C14:0) | cytosol | 3.1.1.5 | U7G_RS09755 or U7G_RS12580 | -
LPLIPAL2E141: Lysophospholipase L2 (2-acylglycerophosphoethanolamine, n-C14:1) | 2-Acyl-sn-glycero-3-phosphoethanolamine (n-C14:1) + H2O → sn-Glycero-3-phosphoethanolamine + H+ + tetradecenoate (n-C14:1) | cytosol | 3.1.1.5 | U7G_RS09755 or U7G_RS12580 | -
LPLIPAL2E160: Lysophospholipase L2 (2-acylglycerophosphoethanolamine, n-C16:0) | 2-Acyl-sn-glycero-3-phosphoethanolamine (n-C16:0) + H2O → sn-Glycero-3-phosphoethanolamine + H+ + Hexadecanoate (n-C16:0) | cytosol | 3.1.1.5 | U7G_RS09755 or U7G_RS12580 | -
LPLIPAL2E161: Lysophospholipase L2 (2-acylglycerophosphoethanolamine, n-C16:1) | 2-Acyl-sn-glycero-3-phosphoethanolamine (n-C16:1) + H2O → sn-Glycero-3-phosphoethanolamine + H+ + Hexadecenoate (n-C16:1) | cytosol | 3.1.1.5 | U7G_RS12580 or U7G_RS09755 | -
LPLIPAL2E180: Lysophospholipase L2 (2-acylglycerophosphoethanolamine, n-C18:0) | 2-Acyl-sn-glycero-3-phosphoethanolamine (n-C18:0) + H2O → sn-Glycero-3-phosphoethanolamine + H+ + octadecanoate (n-C18:0) | cytosol | 3.1.1.5 | U7G_RS09755 or U7G_RS12580 | -
LPLIPAL2E181: Lysophospholipase L2 (2-acylglycerophosphoethanolamine, n-C18:1) | 2-Acyl-sn-glycero-3-phosphoethanolamine (n-C18:1) + H2O → sn-Glycero-3-phosphoethanolamine + H+ + octadecenoate (n-C18:1) | cytosol | 3.1.1.5 | U7G_RS12580 or U7G_RS09755 | -
LPLIPAL2G120: Lysophospholipase L2 (2-acylglycerophosphoglycerol, n-C12:0) | 2-Acyl-sn-glycero-3-phosphoglycerol (n-C12:0) + H2O → laurate + Glycerophosphoglycerol + H+ | cytosol | 3.1.1.5 | U7G_RS12580 or U7G_RS09755 | -
LPLIPAL2G140: Lysophospholipase L2 (2-acylglycerophosphoglycerol, n-C14:0) | 2-Acyl-sn-glycero-3-phosphoglycerol (n-C14:0) + H2O → Glycerophosphoglycerol + H+ + tetradecanoate (n-C14:0) | cytosol | 3.1.1.5 | U7G_RS12580 or U7G_RS09755 | -
LPLIPAL2G141: Lysophospholipase L2 (2-acylglycerophosphoglycerol, n-C14:1) | 2-Acyl-sn-glycero-3-phosphoglycerol (n-C14:1) + H2O → Glycerophosphoglycerol + H+ + tetradecenoate (n-C14:1) | cytosol | 3.1.1.5 | U7G_RS12580 or U7G_RS09755 | -
LPLIPAL2G160: Lysophospholipase L2 (2-acylglycerophosphoglycerol, n-C16:0) | 2-Acyl-sn-glycero-3-phosphoglycerol (n-C16:0) + H2O → Glycerophosphoglycerol + H+ + Hexadecanoate (n-C16:0) | cytosol | 3.1.1.5 | U7G_RS12580 or U7G_RS09755 | -
LPLIPAL2G161: Lysophospholipase L2 (2-acylglycerophosphoglycerol, n-C16:1) | 2-Acyl-sn-glycero-3-phosphoglycerol (n-C16:1) + H2O → Glycerophosphoglycerol + H+ + Hexadecenoate (n-C16:1) | cytosol | 3.1.1.5 | U7G_RS09755 or U7G_RS12580 | -
LPLIPAL2G180: Lysophospholipase L2 (2-acylglycerophosphoglycerol, n-C18:0) | 2-Acyl-sn-glycero-3-phosphoglycerol (n-C18:0) + H2O → Glycerophosphoglycerol + H+ + octadecanoate (n-C18:0) | cytosol | 3.1.1.5 | U7G_RS12580 or U7G_RS09755 | -
LPLIPAL2G181: Lysophospholipase L2 (2-acylglycerophosphoglycerol, n-C18:1) | 2-Acyl-sn-glycero-3-phosphoglycerol (n-C18:1) + H2O → Glycerophosphoglycerol + H+ + octadecenoate (n-C18:1) | cytosol | 3.1.1.5 | U7G_RS12580 or U7G_RS09755 | -